glycine cleavage in an organism or community that the file does not name
Subsystem of filtered-Reactions.tbl (DriesClose/Validation-PaRMMoSaHN), a genome-scale metabolic model of an organism or community that the file does not name. It holds 7 reactions and 5 genes.

reaction | equation | compartment | EC | gene rule | PMID
rxn00154_c0: pyruvate:NAD+ 2-oxidoreductase (CoA-acetylating) | Pyruvate + NAD + CoA → CO2 + NADH + Acetyl-CoA | cytosol | 1.8.1.4, 1.6.4.3 | (EABAIN_00235 and EABAIN_00240) or EABAIN_00225 or EABAIN_00230 or EABAIN_11385 | -
rxn00908_c0: glycine synthase | NAD + Glycine + Tetrahydrofolate → CO2 + NADH + NH3 + 5-10-Methylenetetrahydrofolate | cytosol | 1.8.1.4, 1.6.4.3 | EABAIN_00225 or EABAIN_11385 | -
rxn01241_c0: Dihydrolipoamide:NAD+ oxidoreductase | NAD + Dihydrolipoamide ⇌ H+ + NADH + Lipoamide | cytosol | 1.8.1.4, 1.6.4.3 | EABAIN_00225 or EABAIN_11385 | -
rxn01418_c0: 2-oxoadipate dehydrogenase complex | H+ + NAD + CoA + 2-Oxoadipate → CO2 + NADH + Glutaryl-CoA | cytosol | 1.8.1.4, 1.6.4.3 | EABAIN_00225 or EABAIN_00230 or EABAIN_11385 | -
rxn06493_c0: dihydrolipoylprotein:NAD+ oxidoreductase | NAD + Dihydrolipolprotein ⇌ H+ + NADH + Lipoylprotein | cytosol | 1.8.1.4, 1.6.4.3 | EABAIN_00225 or EABAIN_11385 | -
rxn08094_c0: 2-Oxoglutarate dehydrogenase complex | NAD + 2-Oxoglutarate + CoA → CO2 + NADH + Succinyl-CoA | cytosol | 1.8.1.4, 1.6.4.3 | EABAIN_00225 or EABAIN_00230 or EABAIN_11385 | -
rxn15694_c0: enzyme N6-(dihydrolipoyl)lysine:NAD+ oxidoreductase | NAD + Dihydrolipoamide-E ⇌ H+ + NADH + Enzyme N6-(lipoyl)lysine | cytosol | 1.8.1.4, 1.6.4.3 | EABAIN_00225 or EABAIN_11385 | -